4_gapfilling_aucome (AuReMe/MeneVal): glucosylglycerol biosynthesis
Organism: an organism or community that the file does not name
3 reactions and 5 genes.

1. Glucose-1-phosphate adenylyltransferase (GLUC1PADENYLTRANS-RXN)
   H+ + ATP + α-D-glucopyranose 1-phosphate -> ADP-α-D-glucose + diphosphate  (cytosol)
   Genes: (c4217) or (c2278)

2. Glycerol-3-phosphate dehydrogenase (NAD(P)+) (GLYC3PDEHYDROGBIOSYN-RXN)
   glycerone phosphate + NAD(P)H + H+ -> sn-glycerol 3-phosphate + NAD(P)+  (cytosol)
   Genes: c4430

3. Phosphoglucomutase (PHOSPHOGLUCMUT-RXN)
   α-D-glucopyranose 1-phosphate <-> D-glucopyranose 6-phosphate  (cytosol)
   Genes: (c0775) or (c3932)